A KEGG organism pathway
Organism: Actinomadura citrea (Prokaryotes > Bacteria > Actinomycetota > Actinomadura)
Derived from the reference map by orthology, which does not show that the pathway is active here.

## Reaction sequence 1 (genes listed for only part of it)
Step 1: CO2 + D-Ribulose 1,5-bisphosphate => 3-Phospho-D-glycerate. D-Ribulose 1,5-bisphosphate + CO2 + H2O <=> 2 3-Phospho-D-glycerate (R00024, EC 4.1.1.39). Catalysed by ribulose-bisphosphate carboxylase large chain: OG979_30085; ribulose-bisphosphate carboxylase small chain: OG979_30090.
Step 2: 3-Phospho-D-glycerate <=> 3-Phospho-D-glyceroyl phosphate. ATP + 3-Phospho-D-glycerate <=> ADP + 3-Phospho-D-glyceroyl phosphate (R01512, EC 2.7.2.3). Catalysed by phosphoglycerate kinase: OG979_36915.
Step 3: 3-Phospho-D-glyceroyl phosphate <=> D-Glyceraldehyde 3-phosphate. D-Glyceraldehyde 3-phosphate + Orthophosphate + NAD+ <=> 3-Phospho-D-glyceroyl phosphate + NADH + H+ (R01061, EC 1.2.1.12). Catalysed by glyceraldehyde 3-phosphate dehydrogenase (phosphorylating): gap (OG979_36910).
Step 4: D-Glyceraldehyde 3-phosphate <=> Glycerone phosphate (R01015, EC 5.3.1.1). Catalysed by triosephosphate isomerase (TIM): tpiA (OG979_36920).
Step 5: D-Glyceraldehyde 3-phosphate + Glycerone phosphate <=> D-Fructose 1,6-bisphosphate. D-Fructose 1,6-bisphosphate <=> Glycerone phosphate + D-Glyceraldehyde 3-phosphate (R01068, EC 4.1.2.13). Catalysed by fructose-bisphosphate aldolase, class II: fbaA (OG979_16795), OG979_34215.
Step 6: D-Fructose 1,6-bisphosphate => D-Fructose 6-phosphate. D-Fructose 1,6-bisphosphate + H2O <=> D-Fructose 6-phosphate + Orthophosphate (R00762, EC 3.1.3.11). Catalysed by fructose-1,6-bisphosphatase II: glpX (OG979_10635).
Step 7: D-Fructose 6-phosphate + D-Glyceraldehyde 3-phosphate <=> D-Erythrose 4-phosphate + D-Xylulose 5-phosphate (R01067, EC 2.2.1.1). Catalysed by transketolase: OG979_26770, OG979_26775, tkt (OG979_37185).
Step 8: D-Erythrose 4-phosphate + Glycerone phosphate => Sedoheptulose 1,7-bisphosphate. Sedoheptulose 1,7-bisphosphate <=> Glycerone phosphate + D-Erythrose 4-phosphate (R01829, EC 4.1.2.13). Catalysed by fructose-bisphosphate aldolase, class II: fbaA, OG979_34215.
Step 9: From the product of step 7: D-Erythrose 4-phosphate + D-Fructose 6-phosphate <=> Sedoheptulose 7-phosphate + D-Glyceraldehyde 3-phosphate. Sedoheptulose 7-phosphate + D-Glyceraldehyde 3-phosphate <=> D-Erythrose 4-phosphate + D-Fructose 6-phosphate (R08575, EC 2.2.1.2). Catalysed by transaldolase: tal (OG979_37180).
Step 10: From the product of step 8: Sedoheptulose 1,7-bisphosphate => Sedoheptulose 7-phosphate. Reaction R01845. No gene is listed for this step.
Step 11: Sedoheptulose 7-phosphate + D-Glyceraldehyde 3-phosphate <=> D-Ribose 5-phosphate + D-Xylulose 5-phosphate (R01641, EC 2.2.1.1). Catalysed by transketolase: OG979_26770, OG979_26775, tkt.
Step 12: D-Ribose 5-phosphate <=> D-Ribulose 5-phosphate (R01056, EC 5.3.1.6). Catalysed by ribose 5-phosphate isomerase B: OG979_28235.
Step 13: From the product of step 11: D-Xylulose 5-phosphate <=> D-Ribulose 5-phosphate. D-Ribulose 5-phosphate <=> D-Xylulose 5-phosphate (R01529, EC 5.1.3.1). Catalysed by ribulose-phosphate 3-epimerase: rpe (OG979_04245).
Step 14: D-Ribulose 5-phosphate => D-Ribulose 1,5-bisphosphate. ATP + D-Ribulose 5-phosphate <=> ADP + D-Ribulose 1,5-bisphosphate (R01523, EC 2.7.1.19). Catalysed by phosphoribulokinase: OG979_30055.

## Reaction sequence 2
Step 1: beta-D-Glucose 6-phosphate => D-Glucono-1,5-lactone 6-phosphate. beta-D-Glucose 6-phosphate + NADP+ <=> D-Glucono-1,5-lactone 6-phosphate + NADPH + H+ (R02736, EC 1.1.1.363, 1.1.1.49). Catalysed by glucose-6-phosphate 1-dehydrogenase: zwf (OG979_21020), zwf (OG979_37160). Alternatively: beta-D-Glucose 6-phosphate + NAD+ <=> D-Glucono-1,5-lactone 6-phosphate + NADH + H+ (R10907, EC 1.1.1.363). Catalysed by glucose-6-phosphate 1-dehydrogenase: zwf.
Step 2: D-Glucono-1,5-lactone 6-phosphate => 6-Phospho-D-gluconate. D-Glucono-1,5-lactone 6-phosphate + H2O <=> 6-Phospho-D-gluconate (R02035, EC 3.1.1.31). Catalysed by 6-phosphogluconolactonase: pgl (OG979_37150).
Step 3: 6-Phospho-D-gluconate => D-Ribulose 5-phosphate. 6-Phospho-D-gluconate + NADP+ <=> D-Ribulose 5-phosphate + CO2 + NADPH + H+ (R01528, EC 1.1.1.44). Catalysed by 6-phosphogluconate dehydrogenase: gndA (OG979_03130), gnd (OG979_18355). Alternatively: 6-Phospho-D-gluconate + NAD+ <=> D-Ribulose 5-phosphate + CO2 + NADH + H+ (R10221, EC 1.1.1.343). Catalysed by 6-phosphogluconate dehydrogenase: gndA, gnd.
Step 4: D-Ribulose 5-phosphate <=> D-Xylulose 5-phosphate. Reaction R01529 (rpe), as in step 13 of reaction sequence 1.
Step 5: From the product of step 3: D-Ribulose 5-phosphate <=> D-Ribose 5-phosphate. Reaction R01056 (OG979_28235), as in step 12 of reaction sequence 1.
Step 6: D-Ribose 5-phosphate + D-Xylulose 5-phosphate <=> Sedoheptulose 7-phosphate + D-Glyceraldehyde 3-phosphate. Reaction R01641 (OG979_26770, OG979_26775, tkt), as in step 11 of reaction sequence 1.
Step 7: Sedoheptulose 7-phosphate + D-Glyceraldehyde 3-phosphate <=> D-Erythrose 4-phosphate + D-Fructose 6-phosphate. Reaction R08575 (tal), as in step 9 of reaction sequence 1.
Step 8: D-Erythrose 4-phosphate + D-Xylulose 5-phosphate <=> D-Fructose 6-phosphate + D-Glyceraldehyde 3-phosphate. Reaction R01067 (OG979_26770, OG979_26775, tkt), as in step 7 of reaction sequence 1.
Step 9: D-Fructose 6-phosphate <=> alpha-D-Glucose 6-phosphate. alpha-D-Glucose 6-phosphate <=> D-Fructose 6-phosphate (R13199, EC 5.3.1.9). Catalysed by glucose-6-phosphate isomerase: OG979_37165, OG979_37170, OG979_37175, pgi (OG979_39865).
Step 10: alpha-D-Glucose 6-phosphate <=> beta-D-Glucose 6-phosphate (R02739, EC 5.3.1.9). Catalysed by glucose-6-phosphate isomerase: OG979_37165, OG979_37170, OG979_37175, pgi.

## Reaction sequence 3
Step 1: alpha-D-Glucose => alpha-D-Glucose 6-phosphate. ATP + alpha-D-Glucose <=> ADP + alpha-D-Glucose 6-phosphate (R01786, EC 2.7.1.2). Catalysed by glucokinase: glk (OG979_31020); glucokinase: OG979_01090, OG979_04570, OG979_10815, OG979_24990, OG979_28655, OG979_30610. Alternatively: Polyphosphate + alpha-D-Glucose <=> Polyphosphate + alpha-D-Glucose 6-phosphate (R02189, EC 2.7.1.63). Catalysed by polyphosphate glucokinase: OG979_34365.
Step 2: alpha-D-Glucose 6-phosphate <=> D-Fructose 6-phosphate. Reaction R13199 (OG979_37165, OG979_37170, OG979_37175, pgi), as in step 9 of reaction sequence 2.
Step 3: D-Fructose 6-phosphate => D-Fructose 1,6-bisphosphate. ATP + D-Fructose 6-phosphate <=> ADP + D-Fructose 1,6-bisphosphate (R00756, EC 2.7.1.11). Catalysed by ATP-dependent phosphofructokinase / diphosphate-dependent phosphofructokinase: OG979_04525.
Step 4: D-Fructose 1,6-bisphosphate <=> Glycerone phosphate + D-Glyceraldehyde 3-phosphate. Reaction R01068 (fbaA, OG979_34215), as in step 5 of reaction sequence 1.
Step 5: Glycerone phosphate <=> D-Glyceraldehyde 3-phosphate. Reaction R01015 (tpiA), as in step 4 of reaction sequence 1.
Step 6: D-Glyceraldehyde 3-phosphate <=> 3-Phospho-D-glyceroyl phosphate. Reaction R01061 (gap), as in step 3 of reaction sequence 1.
Step 7: 3-Phospho-D-glyceroyl phosphate <=> 3-Phospho-D-glycerate. Reaction R01512 (OG979_36915), as in step 2 of reaction sequence 1.
Step 8: 3-Phospho-D-glycerate <=> 2-Phospho-D-glycerate. 2-Phospho-D-glycerate <=> 3-Phospho-D-glycerate (R01518, EC 5.4.2.11). Catalysed by 2,3-bisphosphoglycerate-dependent phosphoglycerate mutase: OG979_13035.
Step 9: 2-Phospho-D-glycerate <=> Phosphoenolpyruvate. 2-Phospho-D-glycerate <=> Phosphoenolpyruvate + H2O (R00658, EC 4.2.1.11). Catalysed by enolase 1/2/3: eno (OG979_10920).
Step 10: Phosphoenolpyruvate => Pyruvate. ATP + Pyruvate <=> ADP + Phosphoenolpyruvate (R00200, EC 2.7.1.40). Catalysed by pyruvate kinase: pyk (OG979_03525).

## Reaction sequence 4
Step 1: Acetyl-CoA + Oxaloacetate <=> Citrate. Citrate + CoA <=> Acetyl-CoA + H2O + Oxaloacetate (R00351, EC 2.3.3.1, 2.3.3.3). Catalysed by citrate synthase: OG979_00245, OG979_12395, OG979_31850; citrate (Re)-synthase: OG979_31845.
Step 2: Citrate => Isocitrate. Citrate <=> cis-Aconitate + H2O (R01325, EC 4.2.1.3). Catalysed by aconitate hydratase A / 2-methylisocitrate dehydratase: OG979_31100. Then: Isocitrate <=> cis-Aconitate + H2O (R01900, EC 4.2.1.3). Catalysed by aconitate hydratase A / 2-methylisocitrate dehydratase: OG979_31100. Alternatively: Citrate <=> Isocitrate (R01324, EC 4.2.1.3). Catalysed by aconitate hydratase A / 2-methylisocitrate dehydratase: OG979_31100.
Step 3: Isocitrate => 2-Oxoglutarate. Isocitrate + NADP+ <=> Oxalosuccinate + NADPH + H+ (R01899, EC 1.1.1.42). Catalysed by isocitrate dehydrogenase: OG979_23435. Then: Oxalosuccinate <=> 2-Oxoglutarate + CO2 (R00268, EC 1.1.1.42). Catalysed by isocitrate dehydrogenase: OG979_23435. Alternatively: Isocitrate + NADP+ <=> 2-Oxoglutarate + CO2 + NADPH + H+ (R00267, EC 1.1.1.42). Catalysed by isocitrate dehydrogenase: OG979_23435.
Step 4: 2-Oxoglutarate + Enzyme N6-(lipoyl)lysine => [Dihydrolipoyllysine-residue succinyltransferase] S-succinyldihydrolipoyllysine. 2-Oxoglutarate + Thiamin diphosphate <=> 3-Carboxy-1-hydroxypropyl-ThPP + CO2 (R00621, EC 1.2.4.2). Catalysed by multifunctional 2-oxoglutarate metabolism enzyme: OG979_08115. Then: 3-Carboxy-1-hydroxypropyl-ThPP + Enzyme N6-(lipoyl)lysine <=> [Dihydrolipoyllysine-residue succinyltransferase] S-succinyldihydrolipoyllysine + Thiamin diphosphate (R03316, EC 1.2.4.2). Catalysed by multifunctional 2-oxoglutarate metabolism enzyme: OG979_08115. Alternatively: 2-Oxoglutarate + Enzyme N6-(lipoyl)lysine <=> [Dihydrolipoyllysine-residue succinyltransferase] S-succinyldihydrolipoyllysine + CO2 (R01700, EC 1.2.4.2). Catalysed by multifunctional 2-oxoglutarate metabolism enzyme: OG979_08115.
Step 5: [Dihydrolipoyllysine-residue succinyltransferase] S-succinyldihydrolipoyllysine => Succinyl-CoA + Enzyme N6-(dihydrolipoyl)lysine. Succinyl-CoA + Enzyme N6-(dihydrolipoyl)lysine <=> CoA + [Dihydrolipoyllysine-residue succinyltransferase] S-succinyldihydrolipoyllysine (R02570, EC 2.3.1.61). Catalysed by multifunctional 2-oxoglutarate metabolism enzyme: OG979_08115.
Step 6: Enzyme N6-(dihydrolipoyl)lysine => Enzyme N6-(lipoyl)lysine. Enzyme N6-(dihydrolipoyl)lysine + NAD+ <=> Enzyme N6-(lipoyl)lysine + NADH + H+ (R07618, EC 1.8.1.4). Catalysed by dihydrolipoyl dehydrogenase: lpdA (OG979_04835), lpdA (OG979_26155).
- Alternative to steps 4-5: 2-Oxoglutarate <=> Succinyl-CoA. 2 Reduced ferredoxin + Succinyl-CoA + CO2 + 2 H+ <=> 2 Oxidized ferredoxin + 2-Oxoglutarate + CoA (R01197, EC 1.2.7.11, 1.2.7.3). Catalysed by 2-oxoglutarate/2-oxoacid ferredoxin oxidoreductase subunit alpha: OG979_22145; 2-oxoglutarate/2-oxoacid ferredoxin oxidoreductase subunit beta: OG979_22140.
Step 7: Succinyl-CoA <=> Succinate. ATP + Succinate + CoA <=> ADP + Orthophosphate + Succinyl-CoA (R00405, EC 6.2.1.5). Catalysed by succinyl-CoA synthetase alpha subunit: sucD (OG979_23380); succinyl-CoA synthetase beta subunit: sucC (OG979_23375).
Step 8: Succinate <=> Fumarate. Quinone + Succinate <=> Hydroquinone + Fumarate (R02164, EC 1.3.5.1). Catalysed by succinate dehydrogenase flavoprotein subunit: OG979_10060, OG979_10215; succinate dehydrogenase iron-sulfur subunit: OG979_10065, OG979_10210; succinate dehydrogenase cytochrome b subunit: OG979_10055.
Step 9: Fumarate <=> (S)-Malate. (S)-Malate <=> Fumarate + H2O (R01082, EC 4.2.1.2). Catalysed by fumarate hydratase, class I: OG979_10675; fumarate hydratase, class II: OG979_10685.
Step 10: (S)-Malate <=> Oxaloacetate. (S)-Malate + NAD+ <=> Oxaloacetate + NADH + H+ (R00342, EC 1.1.1.37). Catalysed by malate dehydrogenase: OG979_23440.

## Reaction sequence 5
Step 1: Acetyl-CoA + Oxaloacetate <=> Citrate. Reaction R00351 (OG979_00245, OG979_12395, OG979_31850, OG979_31845), as in step 1 of reaction sequence 4.
Step 2: Citrate => cis-Aconitate. Reaction R01325 (OG979_31100), as in step 2 of reaction sequence 4.
Step 3: cis-Aconitate => Isocitrate. Reaction R01900 (OG979_31100), as in step 2 of reaction sequence 4.
Step 4: Isocitrate => Glyoxylate. Isocitrate <=> Succinate + Glyoxylate (R00479, EC 4.1.3.1). Catalysed by isocitrate/methylisocitrate lyase: aceA (OG979_40810).
Step 5: Acetyl-CoA + Glyoxylate <=> (S)-Malate. (S)-Malate + CoA <=> Acetyl-CoA + H2O + Glyoxylate (R00472, EC 2.3.3.9). Catalysed by malate synthase: aceB (OG979_05790).
Step 6: (S)-Malate <=> Oxaloacetate. Reaction R00342 (OG979_23440), as in step 10 of reaction sequence 4.

## Reaction sequence 6
Step 1: beta-D-Glucose 6-phosphate => D-Glucono-1,5-lactone 6-phosphate. Reaction R02736 (zwf), as in step 1 of reaction sequence 2.
Step 2: D-Glucono-1,5-lactone 6-phosphate => 6-Phospho-D-gluconate. Reaction R02035 (pgl), as in step 2 of reaction sequence 2.
Step 3: 6-Phospho-D-gluconate => 2-Dehydro-3-deoxy-6-phospho-D-gluconate. 6-Phospho-D-gluconate <=> 2-Dehydro-3-deoxy-6-phospho-D-gluconate + H2O (R02036, EC 4.2.1.12). Catalysed by phosphogluconate dehydratase: edd (OG979_31015).
Step 4: 2-Dehydro-3-deoxy-6-phospho-D-gluconate <=> D-Glyceraldehyde 3-phosphate + Pyruvate (R05605, EC 4.1.2.14). Catalysed by 2-dehydro-3-deoxyphosphogluconate aldolase / (4S)-4-hydroxy-2-oxoglutarate aldolase: eda (OG979_31025).

## Reaction sequence 7
Step 1: Glycine + Lipoylprotein <=> [Protein]-S8-aminomethyldihydrolipoyllysine + CO2 (R03425, EC 1.4.4.2). Catalysed by glycine cleavage system P protein (glycine dehydrogenase): gcvP (OG979_39695); glycine cleavage system P protein (glycine dehydrogenase) subunit 1: gcvPA (OG979_01020), gcvPA (OG979_28580); glycine cleavage system P protein (glycine dehydrogenase) subunit 2: gcvPB (OG979_28575).
Step 2: [Protein]-S8-aminomethyldihydrolipoyllysine + Tetrahydrofolate <=> Dihydrolipoylprotein + 5,10-Methylenetetrahydrofolate + Ammonia (R04125, EC 2.1.2.10). Catalysed by glycine cleavage system T protein (aminomethyltransferase): gcvT (OG979_25810).
Step 3: Dihydrolipoylprotein => Lipoylprotein. Dihydrolipoylprotein + NAD+ <=> Lipoylprotein + NADH + H+ (R03815, EC 1.8.1.4). Catalysed by dihydrolipoyl dehydrogenase: lpdA.
Step 4: From the substrate of step 2: Glycine + Tetrahydrofolate => Ammonia + 5,10-Methylenetetrahydrofolate. Glycine + Tetrahydrofolate + NAD+ <=> 5,10-Methylenetetrahydrofolate + Ammonia + CO2 + NADH + H+ (R01221, EC 1.4.1.27). Catalysed by glycine cleavage system P protein (glycine dehydrogenase): gcvP; glycine cleavage system P protein (glycine dehydrogenase) subunit 1: gcvPA; glycine cleavage system P protein (glycine dehydrogenase) subunit 2: gcvPB; dihydrolipoyl dehydrogenase: lpdA; glycine cleavage system T protein (aminomethyltransferase): gcvT; glycine cleavage system H protein: gcvH (OG979_25805).

## Reaction sequence 8
Step 1: 3-Phospho-D-glycerate => 3-Phosphonooxypyruvate. 3-Phospho-D-glycerate + NAD+ <=> 3-Phosphonooxypyruvate + NADH + H+ (R01513, EC 1.1.1.95). Catalysed by D-3-phosphoglycerate dehydrogenase / 2-oxoglutarate reductase: serA (OG979_07355), OG979_36615.
Step 2: 3-Phosphonooxypyruvate => O-Phospho-L-serine. O-Phospho-L-serine + 2-Oxoglutarate <=> 3-Phosphonooxypyruvate + L-Glutamate (R04173, EC 2.6.1.52). Catalysed by phosphoserine aminotransferase: serC (OG979_12410).
Step 3: O-Phospho-L-serine => L-Serine. O-Phospho-L-serine + H2O <=> L-Serine + Orthophosphate (R00582, EC 3.1.3.3). Catalysed by phosphoserine phosphatase: serB (OG979_19460), OG979_38560.

## Reaction sequence 9 (genes listed for only part of it)
Step 1: Acetyl-CoA <=> Pyruvate. 2 Reduced ferredoxin + Acetyl-CoA + CO2 + 2 H+ <=> 2 Oxidized ferredoxin + Pyruvate + CoA (R01196, EC 1.2.7.11). Catalysed by 2-oxoglutarate/2-oxoacid ferredoxin oxidoreductase subunit alpha: OG979_22145; 2-oxoglutarate/2-oxoacid ferredoxin oxidoreductase subunit beta: OG979_22140.
Step 2: Pyruvate => Phosphoenolpyruvate. ATP + Pyruvate + H2O <=> AMP + Phosphoenolpyruvate + Orthophosphate (R00199, EC 2.7.9.2). Catalysed by pyruvate, water dikinase: OG979_36435. Alternatively: ATP + Pyruvate + Orthophosphate <=> AMP + Phosphoenolpyruvate + Diphosphate (R00206, EC 2.7.9.1). Catalysed by pyruvate, orthophosphate dikinase: ppdK (OG979_05500).
Step 3: Phosphoenolpyruvate => Oxaloacetate. Orthophosphate + Oxaloacetate <=> H2O + Phosphoenolpyruvate + CO2 (R00345, EC 4.1.1.31). Catalysed by phosphoenolpyruvate carboxylase: OG979_23710.
- Alternative to steps 2-3: Pyruvate => Oxaloacetate. ATP + Pyruvate + HCO3- <=> ADP + Orthophosphate + Oxaloacetate (R00344, EC 6.4.1.1). Catalysed by pyruvate carboxylase: OG979_11945.
Step 4: Oxaloacetate <=> (S)-Malate. Reaction R00342 (OG979_23440), as in step 10 of reaction sequence 4.
Step 5: (S)-Malate <=> Fumarate. Reaction R01082 (OG979_10675, OG979_10685), as in step 9 of reaction sequence 4.
Step 6: Fumarate <=> Succinate. Reaction R02164 (OG979_10060, OG979_10215, OG979_10065, OG979_10210, OG979_10055), as in step 8 of reaction sequence 4.
Step 7: Succinate <=> Succinyl-CoA. Reaction R00405 (sucD, sucC), as in step 7 of reaction sequence 4.
Step 8: Succinyl-CoA <=> 2-Oxoglutarate. Reaction R01197 (OG979_22145, OG979_22140), as in the alternative to steps 4-5 of reaction sequence 4.
Step 9: 2-Oxoglutarate <=> Isocitrate. Reaction R00267 (OG979_23435), as in step 3 of reaction sequence 4.
Step 10: Isocitrate => cis-Aconitate. Reaction R01900 (OG979_31100), as in step 2 of reaction sequence 4.
Step 11: cis-Aconitate => Citrate. Reaction R01325 (OG979_31100), as in step 2 of reaction sequence 4.
Step 12: Citrate => (3S)-Citryl-CoA. Reaction R01322. No gene is listed for this step.
Step 13: (3S)-Citryl-CoA => Oxaloacetate + Acetyl-CoA. Reaction R00354. No gene is listed for this step.

## Reaction sequence 10
Step 1: Propanoyl-CoA => (S)-Methylmalonyl-CoA. ATP + Propanoyl-CoA + HCO3- <=> ADP + Orthophosphate + (S)-Methylmalonyl-CoA (R01859, EC 6.4.1.3). Catalysed by acetyl-CoA/propionyl-CoA/long-chain acyl-CoA carboxylase, biotin carboxylase, biotin carboxyl carrier protein: OG979_23600, OG979_36270; propionyl-CoA/long-chain acyl-CoA carboxylase carboxyl transferase subunit: OG979_23705.
Step 2: (S)-Methylmalonyl-CoA => (R)-Methylmalonyl-CoA. (R)-Methylmalonyl-CoA <=> (S)-Methylmalonyl-CoA (R02765, EC 5.1.99.1). Catalysed by methylmalonyl-CoA/ethylmalonyl-CoA epimerase: mce (OG979_25495).
Step 3: (R)-Methylmalonyl-CoA <=> Succinyl-CoA (R00833, EC 5.4.99.2). Catalysed by methylmalonyl-CoA mutase: scpA (OG979_40960), OG979_40965.

## Further reactions
- Acetyl-CoA => Malonyl-CoA. ATP + Acetyl-CoA + HCO3- <=> ADP + Orthophosphate + Malonyl-CoA (R00742, EC 6.4.1.2). Catalysed by acetyl-CoA carboxylase, biotin carboxylase subunit: OG979_08310; acetyl-CoA/propionyl-CoA/long-chain acyl-CoA carboxylase, biotin carboxylase, biotin carboxyl carrier protein: OG979_23600, OG979_36270.
- 3-Hydroxypropionyl-CoA => Propenoyl-CoA. 3-Hydroxypropionyl-CoA <=> Propenoyl-CoA + H2O (R03045, EC 4.2.1.116). Catalysed by 3-hydroxypropionyl-coenzyme A dehydratase: OG979_14750.
- 2-Methylfumaryl-CoA <=> 3-Methylfumaryl-CoA (R09283, EC 5.4.1.3). Catalysed by 2-methylfumaryl-CoA isomerase: OG979_04365.
- 3-Methylfumaryl-CoA => (3S)-Citramalyl-CoA. 3-Methylfumaryl-CoA + H2O <=> (3S)-Citramalyl-CoA (R09282, EC 4.2.1.153). Catalysed by 3-methylfumaryl-CoA hydratase: OG979_00530.
- Acetoacetyl-CoA <=> Acetyl-CoA. 2 Acetyl-CoA <=> CoA + Acetoacetyl-CoA (R00238, EC 2.3.1.16, 2.3.1.9). Catalysed by acetyl-CoA C-acetyltransferase: OG979_00545, OG979_07910, OG979_10865, OG979_12345, OG979_16650, OG979_24580, OG979_25500, OG979_26545.
- (2S)-Ethylmalonyl-CoA <=> (2R)-Ethylmalonyl-CoA (R09979, EC 5.1.99.1). Catalysed by methylmalonyl-CoA/ethylmalonyl-CoA epimerase: mce.
- D-Ribulose 1,5-bisphosphate => 2-Phosphoglycolate + 3-Phospho-D-glycerate. D-Ribulose 1,5-bisphosphate + Oxygen <=> 3-Phospho-D-glycerate + 2-Phosphoglycolate (R03140, EC 4.1.1.39). Catalysed by ribulose-bisphosphate carboxylase large chain: OG979_30085; ribulose-bisphosphate carboxylase small chain: OG979_30090.
- Hydrogen peroxide => Oxygen. 2 Hydrogen peroxide <=> Oxygen + 2 H2O (R00009, EC 1.11.1.6). Catalysed by catalase: OG979_03045.
- Glycine => L-Serine. 5,10-Methylenetetrahydrofolate + Glycine + H2O <=> Tetrahydrofolate + L-Serine (R00945, EC 2.1.2.1). Catalysed by glycine hydroxymethyltransferase: OG979_25800, OG979_36960.
- (S)-Malate <=> Pyruvate. (S)-Malate + NAD+ <=> Pyruvate + CO2 + NADH + H+ (R00214, EC 1.1.1.38). Catalysed by malate dehydrogenase (oxaloacetate-decarboxylating): OG979_08155, OG979_25535.
- 5,10-Methylenetetrahydromethanopterin => 5-Methyl-5,6,7,8-tetrahydromethanopterin. 5,10-Methylenetetrahydromethanopterin + Reduced coenzyme F420 <=> 5-Methyl-5,6,7,8-tetrahydromethanopterin + Coenzyme F420 (R04464, EC 1.5.98.2). Catalysed by 5,10-methylenetetrahydromethanopterin reductase: OG979_00835.
- Acetate <=> Acetyl phosphate. ATP + Acetate <=> ADP + Acetyl phosphate (R00315, EC 2.7.2.1). Catalysed by acetate kinase: OG979_11275.
- Acetate => Acetyl-CoA. ATP + Acetate + CoA <=> AMP + Diphosphate + Acetyl-CoA (R00235, EC 6.2.1.1). Catalysed by acetyl-CoA synthetase: acs (OG979_19355), OG979_19890.
- 10-Formyltetrahydrofolate => 5,10-Methenyltetrahydrofolate. 5,10-Methenyltetrahydrofolate + H2O <=> 10-Formyltetrahydrofolate + H+ (R01655, EC 3.5.4.9). Catalysed by methylenetetrahydrofolate dehydrogenase (NADP+) / methenyltetrahydrofolate cyclohydrolase: OG979_23420.
- 5,10-Methenyltetrahydrofolate => 5,10-Methylenetetrahydrofolate. 5,10-Methylenetetrahydrofolate + NADP+ <=> 5,10-Methenyltetrahydrofolate + NADPH (R01220, EC 1.5.1.5). Catalysed by methylenetetrahydrofolate dehydrogenase (NADP+) / methenyltetrahydrofolate cyclohydrolase: OG979_23420.
- 5,10-Methylenetetrahydrofolate => 5-Methyltetrahydrofolate. 5-Methyltetrahydrofolate + NAD+ <=> 5,10-Methylenetetrahydrofolate + NADH + H+ (R07168, EC 1.5.1.54). Catalysed by methylenetetrahydrofolate reductase (NADH): metF (OG979_04405).
- Propanoyl-CoA => Propenoyl-CoA. Propanoyl-CoA + Oxygen <=> Propenoyl-CoA + Hydrogen peroxide (R12356, EC 1.3.3.6). Catalysed by acyl-CoA oxidase: OG979_38420.
- 3-Oxopropanoate => Acetyl-CoA. 3-Oxopropanoate + CoA + NAD+ <=> Acetyl-CoA + CO2 + NADH + H+ (R00705, EC 1.2.1.18, 1.2.1.27). Catalysed by malonate-semialdehyde dehydrogenase (acetylating) / methylmalonate-semialdehyde dehydrogenase: OG979_06555, OG979_35990.
- 3-Oxopropanoate => Acetyl-CoA. 3-Oxopropanoate + CoA + NADP+ <=> Acetyl-CoA + CO2 + NADPH + H+ (R00706, EC 1.2.1.18). Catalysed by malonate-semialdehyde dehydrogenase (acetylating) / methylmalonate-semialdehyde dehydrogenase: OG979_06555, OG979_35990.
- 2-Dehydro-3-deoxy-D-gluconate => 2-Dehydro-3-deoxy-6-phospho-D-gluconate. ATP + 2-Dehydro-3-deoxy-D-gluconate <=> ADP + 2-Dehydro-3-deoxy-6-phospho-D-gluconate (R01541, EC 2.7.1.45). Catalysed by 2-dehydro-3-deoxygluconokinase: OG979_08235, OG979_17395.
- O-Acetyl-L-serine + Hydrogen sulfide => L-Cysteine. O-Acetyl-L-serine + Hydrogen sulfide <=> L-Cysteine + Acetate (R00897, EC 2.5.1.47). Catalysed by cysteine synthase: OG979_25835.
- D-Ribose 5-phosphate <=> 5-Phospho-alpha-D-ribose 1-diphosphate. ATP + D-Ribose 5-phosphate <=> AMP + 5-Phospho-alpha-D-ribose 1-diphosphate (R01049, EC 2.7.6.1). Catalysed by ribose-phosphate pyrophosphokinase: OG979_11095, OG979_20510.
- 2-Oxoglutarate <=> L-Glutamate. L-Glutamate + NADP+ + H2O <=> 2-Oxoglutarate + Ammonia + NADPH + H+ (R00248, EC 1.4.1.3). Catalysed by glutamate dehydrogenase (NAD(P)+): OG979_39960.
- (Z)-But-2-ene-1,2,3-tricarboxylate <=> (2S,3R)-3-Hydroxybutane-1,2,3-tricarboxylate. (2S,3R)-3-Hydroxybutane-1,2,3-tricarboxylate <=> (Z)-But-2-ene-1,2,3-tricarboxylate + H2O (R04425, EC 4.2.1.99). Catalysed by aconitate hydratase A / 2-methylisocitrate dehydratase: OG979_31100.
- Pyruvate => Acetyl-CoA. Pyruvate + CoA + NAD+ <=> Acetyl-CoA + CO2 + NADH + H+ (R00209, EC 1.2.1.104). Catalysed by pyruvate dehydrogenase E1 component subunit alpha: pdhA (OG979_30730); pyruvate dehydrogenase E1 component subunit beta: OG979_30725; pyruvate dehydrogenase E1 component: OG979_25135, aceE (OG979_30020); dihydrolipoyl dehydrogenase: lpdA; pyruvate dehydrogenase E2 component (dihydrolipoyllysine-residue acetyltransferase): sucB (OG979_04840), OG979_30720.
- Butanoyl-CoA => Crotonoyl-CoA. Butanoyl-CoA + FAD <=> FADH2 + Crotonoyl-CoA (R01175, EC 1.3.3.6). Catalysed by acyl-CoA oxidase: OG979_38420.
- Crotonoyl-CoA => Butanoyl-CoA. Butanoyl-CoA + NADP+ <=> Crotonoyl-CoA + NADPH + H+ (R09738, EC 1.3.1.86). Catalysed by crotonyl-CoA reductase: ccrA (OG979_19710).
- (S)-3-Hydroxybutanoyl-CoA <=> Acetoacetyl-CoA. (S)-3-Hydroxybutanoyl-CoA + NADP+ <=> Acetoacetyl-CoA + NADPH + H+ (R01976, EC 1.1.1.157). Catalysed by 3-hydroxybutyryl-CoA dehydrogenase: OG979_10175, OG979_16655, OG979_25465.
- 2-Oxoglutarate => Succinyl-CoA. 2-Oxoglutarate + CoA + NAD+ <=> Succinyl-CoA + CO2 + NADH + H+ (R08549, EC 1.2.1.105). Catalysed by dihydrolipoyl dehydrogenase: lpdA; multifunctional 2-oxoglutarate metabolism enzyme: OG979_08115.
- alpha-D-Glucose 6-phosphate <=> beta-D-Fructose 6-phosphate (R02740, EC 5.3.1.9). Catalysed by glucose-6-phosphate isomerase: OG979_37165, OG979_37170, OG979_37175, pgi.
- L-Serine => Ammonia + Pyruvate. L-Serine <=> Pyruvate + Ammonia (R00220, EC 4.3.1.17, 4.3.1.19). Catalysed by L-serine dehydratase: OG979_25795; threonine dehydratase: ilvA (OG979_10810), OG979_11915, OG979_20295, OG979_21870, OG979_32400.
- Ammonia => Carbamoyl phosphate. ATP + Ammonia + HCO3- <=> ADP + Carbamoyl phosphate + H2O (R00150, EC 2.7.2.2). Catalysed by carbamate kinase: OG979_04030, arcC (OG979_37240).
- Formate => CO2. Formate + NAD+ <=> H+ + CO2 + NADH (R00519, EC 1.17.1.9). Catalysed by formate dehydrogenase major subunit: OG979_28395; formate dehydrogenase iron-sulfur subunit: OG979_34090.
- D-Gluconic acid => 6-Phospho-D-gluconate. ATP + D-Gluconic acid <=> ADP + 6-Phospho-D-gluconate (R01737, EC 2.7.1.12). Catalysed by gluconokinase: OG979_25600.
- Formaldehyde => Formate. Formaldehyde + NAD+ + H2O <=> Formate + NADH + H+ (R00604, EC 1.2.1.46). Catalysed by glutathione-independent formaldehyde dehydrogenase: fdhA (OG979_34130).
- Formaldehyde => Formate. S-(Hydroxymethyl)glutathione + NAD+ <=> S-Formylglutathione + NADH + H+ (R06983, EC 1.1.1.284). Catalysed by S-(hydroxymethyl)glutathione dehydrogenase / alcohol dehydrogenase: OG979_07960.
- Links beta-D-Glucose and D-Glucono-1,5-lactone. beta-D-Glucose + NAD+ <=> D-Glucono-1,5-lactone + NADH + H+ (R01520, EC 1.1.1.47). Catalysed by glucose 1-dehydrogenase: OG979_27620.
- D-Glucono-1,5-lactone => D-Gluconic acid. D-Glucono-1,5-lactone + H2O <=> D-Gluconic acid (R01519, EC 3.1.1.17). Catalysed by gluconolactonase: OG979_18840.
- Links beta-D-Glucose and D-Glucono-1,5-lactone. beta-D-Glucose + NADP+ <=> D-Glucono-1,5-lactone + NADPH + H+ (R01521, EC 1.1.1.47). Catalysed by glucose 1-dehydrogenase: OG979_27620.

## Other genes on the map
- OG979_35470: isocitrate lyase/PEP mutase family protein [K03417; EC 4.1.3.30]

Name of this pathway: Carbon metabolism - Actinomadura citrea
KEGG pathway acir01200
Class: Pathway map

## Modules complete in this genome
- Serine biosynthesis, glycerate-3P => serine (M00020)
- Citrate cycle, first carbon oxidation, oxaloacetate => 2-oxoglutarate (M00010)
- Citrate cycle, second carbon oxidation, 2-oxoglutarate => oxaloacetate (M00011)
- Glyoxylate cycle (M00012)
- Glycolysis, core module involving three-carbon compounds (M00002)
- Pentose phosphate pathway (Pentose phosphate cycle) (M00004)
- PRPP biosynthesis, ribose-5P => PRPP (M00005)
- Pentose phosphate pathway, oxidative phase, glucose-6P => ribulose-5P (M00006)
- Glycolysis (Embden-Meyerhof pathway), glucose => pyruvate (M00001)
- Pentose phosphate pathway, non-oxidative phase, fructose-6P => ribose-5P (M00007)
- Entner-Doudoroff pathway, glucose-6P => glyceraldehyde-3P + pyruvate (M00008)
- Citrate cycle (TCA cycle, Krebs cycle) (M00009)
- Glycine cleavage system (M00621)
- CAM (Crassulacean acid metabolism), dark (M00168)
- Pyruvate oxidation, pyruvate => acetyl-CoA (M00307)
- Reductive pentose phosphate cycle (Calvin cycle) (M00165)
